Lactobacillus zeae DSM 20178 = KCTC 3804 (Tjmoutinho/Lactobacillus): Tryptophan metabolism
Organism: Lacticaseibacillus zeae DSM 20178 = KCTC 3804
4 reactions and 3 genes.
The model file names no subsystems; reactions are grouped by the subsystem or pathway that their identifiers have in BiGG, VMH, KEGG or MetaCyc, so a group may be only a fragment of its pathway.

1. rxn03366 (rxn03366_c), EC 1.2.1.-
   H2O + NADP + 5-(2'-Formylethyl)-4,6-dihydroxypicolinate <=> NADPH + 2 H+ + 5-(2'-Carboxyethyl)-4,6-dihydroxypicolinate  (cytosol)
   Genes: 1423816_._3_._peg_._1609

2. rxn03365 (rxn03365_c), EC 1.2.1.-
   H2O + NAD + 5-(2'-Formylethyl)-4,6-dihydroxypicolinate <=> NADH + 2 H+ + 5-(2'-Carboxyethyl)-4,6-dihydroxypicolinate  (cytosol)
   Genes: 1423816_._3_._peg_._1609

3. 2-oxoadipate dehydrogenase complex (rxn01418_c), EC 1.2.4.2, 1.8.1.4, 2.3.1.61
   NAD + CoA + H+ + 2-Oxoadipate <=> NADH + CO2 + Glutaryl-CoA  (cytosol)
   Genes: 1423816_._3_._peg_._1193

4. Indole-3-acetamide amidohydrolase (rxn02222_c), EC 3.5.1.4
   H2O + Indole-3-acetamide => NH3 + Indoleacetate  (cytosol)
   Genes: 1423816_._3_._peg_._1478